Microbial metabolism in diverse environments - Candidatus Promineifilum breve (part 1 of 2)
KEGG pathway pbf01120
Organism: Candidatus Promineifilum breve (Prokaryotes > Bacteria > Chloroflexota > Promineifilum)
The steps and any description are KEGG's general ones. This genome's genes are matched to them by orthology.
Class: Pathway map

Pentose phosphate pathway (Pentose phosphate cycle) (module M00004, complete in this genome):
1) beta-D-Glucose 6-phosphate <=> D-Glucono-1,5-lactone 6-phosphate. beta-D-Glucose 6-phosphate + NADP+ <=> D-Glucono-1,5-lactone 6-phosphate + NADPH + H+ (R02736, EC 1.1.1.363, 1.1.1.49). Catalysed by glucose-6-phosphate 1-dehydrogenase: zwf (CFX0092_A0174). Alternatively: beta-D-Glucose 6-phosphate + NAD+ <=> D-Glucono-1,5-lactone 6-phosphate + NADH + H+ (R10907, EC 1.1.1.363). Catalysed by glucose-6-phosphate 1-dehydrogenase: zwf.
2) D-Glucono-1,5-lactone 6-phosphate <=> 6-Phospho-D-gluconate. D-Glucono-1,5-lactone 6-phosphate + H2O <=> 6-Phospho-D-gluconate (R02035, EC 3.1.1.31). Catalysed by 6-phosphogluconolactonase: pgl (CFX0092_A1491).
3) 6-Phospho-D-gluconate <=> D-Ribulose 5-phosphate. 6-Phospho-D-gluconate + NADP+ <=> D-Ribulose 5-phosphate + CO2 + NADPH + H+ (R01528, EC 1.1.1.44). Catalysed by 6-phosphogluconate dehydrogenase: gnd (CFX0092_A0219). Alternatively: 6-Phospho-D-gluconate + NAD+ <=> D-Ribulose 5-phosphate + CO2 + NADH + H+ (R10221, EC 1.1.1.343). Catalysed by 6-phosphogluconate dehydrogenase: gnd.
4) D-Ribulose 5-phosphate <=> D-Xylulose 5-phosphate (R01529, EC 5.1.3.1). Catalysed by ribulose-phosphate 3-epimerase: rpe (CFX0092_B0337).
5) From the product of step 3: D-Ribulose 5-phosphate <=> D-Ribose 5-phosphate. D-Ribose 5-phosphate <=> D-Ribulose 5-phosphate (R01056, EC 5.3.1.6). Catalysed by ribose 5-phosphate isomerase A: rpiA (CFX0092_A2234); ribose 5-phosphate isomerase B: CFX0092_A2153, CFX0092_B0773.
6) D-Ribose 5-phosphate + D-Xylulose 5-phosphate <=> Sedoheptulose 7-phosphate + D-Glyceraldehyde 3-phosphate. Sedoheptulose 7-phosphate + D-Glyceraldehyde 3-phosphate <=> D-Ribose 5-phosphate + D-Xylulose 5-phosphate (R01641, EC 2.2.1.1). Catalysed by transketolase: tktB (CFX0092_A0921), CFX0092_A3357, CFX0092_A3358.
7) Sedoheptulose 7-phosphate + D-Glyceraldehyde 3-phosphate <=> D-Erythrose 4-phosphate + D-Fructose 6-phosphate (R08575, EC 2.2.1.2). Catalysed by transaldolase: tal (CFX0092_A0922); transaldolase / glucose-6-phosphate isomerase: CFX0092_A3617.
8) D-Erythrose 4-phosphate + D-Xylulose 5-phosphate <=> D-Fructose 6-phosphate + D-Glyceraldehyde 3-phosphate. D-Fructose 6-phosphate + D-Glyceraldehyde 3-phosphate <=> D-Erythrose 4-phosphate + D-Xylulose 5-phosphate (R01067, EC 2.2.1.1). Catalysed by transketolase: tktB, CFX0092_A3357, CFX0092_A3358.
9) D-Fructose 6-phosphate <=> alpha-D-Glucose 6-phosphate. alpha-D-Glucose 6-phosphate <=> D-Fructose 6-phosphate (R13199, EC 5.3.1.9). Catalysed by transaldolase / glucose-6-phosphate isomerase: CFX0092_A3617.
10) alpha-D-Glucose 6-phosphate <=> beta-D-Glucose 6-phosphate (R02739, EC 5.3.1.9). Catalysed by transaldolase / glucose-6-phosphate isomerase: CFX0092_A3617.

CAM (Crassulacean acid metabolism), dark (module M00168, complete in this genome):
1) Phosphoenolpyruvate + CO2 <=> Oxaloacetate. Orthophosphate + Oxaloacetate <=> H2O + Phosphoenolpyruvate + CO2 (R00345, EC 4.1.1.31). Catalysed by phosphoenolpyruvate carboxylase: ppc (CFX0092_A1406).
2) Oxaloacetate <=> (S)-Malate. (S)-Malate + NAD+ <=> Oxaloacetate + NADH + H+ (R00342, EC 1.1.1.37). Catalysed by malate dehydrogenase: mdh (CFX0092_A1712).

CAM (Crassulacean acid metabolism), light (module M00169, complete in this genome):
1) (S)-Malate <=> Pyruvate + CO2. (S)-Malate + NADP+ <=> Pyruvate + CO2 + NADPH + H+ (R00216, EC 1.1.1.40). Catalysed by malate dehydrogenase (oxaloacetate-decarboxylating)(NADP+): mae (CFX0092_B0357).
2) Pyruvate <=> Phosphoenolpyruvate. ATP + Pyruvate + Orthophosphate <=> AMP + Phosphoenolpyruvate + Diphosphate (R00206, EC 2.7.9.1). Catalysed by pyruvate, orthophosphate dikinase: ppdK (CFX0092_A0453).

Reductive citrate cycle (Arnon-Buchanan cycle) (module M00173, partly present):
1) Acetyl-CoA <=> Pyruvate. 2 Reduced ferredoxin + Acetyl-CoA + CO2 + 2 H+ <=> 2 Oxidized ferredoxin + Pyruvate + CoA (R01196, EC 1.2.7.1, 1.2.7.11). Catalysed by 2-oxoglutarate/2-oxoacid ferredoxin oxidoreductase subunit alpha: vorB (CFX0092_A0464), korA (CFX0092_A1555), CFX0092_A1558; 2-oxoglutarate/2-oxoacid ferredoxin oxidoreductase subunit beta: CFX0092_A0465, korB (CFX0092_A1556), CFX0092_A1559; pyruvate-ferredoxin/flavodoxin oxidoreductase: CFX0092_A0454. Alternatively: Pyruvate + CoA + Oxidized flavodoxin <=> Acetyl-CoA + CO2 + Reduced flavodoxin (R10866, EC 1.2.8.1). Catalysed by pyruvate-ferredoxin/flavodoxin oxidoreductase: CFX0092_A0454.
2) Pyruvate <=> Phosphoenolpyruvate. Reaction R00206 (ppdK), as in step 2 of module M00169.
3) Phosphoenolpyruvate <=> Oxaloacetate. Reaction R00345 (ppc), as in step 1 of module M00168.
4) Oxaloacetate <=> (S)-Malate. Reaction R00342 (mdh), as in step 2 of module M00168.
5) (S)-Malate <=> Fumarate. (S)-Malate <=> Fumarate + H2O (R01082, EC 4.2.1.2). Catalysed by fumarate hydratase, class II: CFX0092_A1410.
6) Fumarate <=> Succinate. Quinone + Succinate <=> Hydroquinone + Fumarate (R02164, EC 1.3.5.1). Catalysed by succinate dehydrogenase flavoprotein subunit: sdhA (CFX0092_A0565); succinate dehydrogenase iron-sulfur subunit: sdhB (CFX0092_A0566), CFX0092_A1888; succinate dehydrogenase cytochrome b subunit: CFX0092_A0563, CFX0092_A1889; succinate dehydrogenase membrane anchor subunit: CFX0092_A0564, CFX0092_A1890.
7) Succinate <=> Succinyl-CoA. ATP + Succinate + CoA <=> ADP + Orthophosphate + Succinyl-CoA (R00405, EC 6.2.1.5). Catalysed by succinyl-CoA synthetase alpha subunit: sucD (CFX0092_A0667); succinyl-CoA synthetase beta subunit: sucC (CFX0092_A0668).
8) Succinyl-CoA <=> 2-Oxoglutarate. 2 Reduced ferredoxin + Succinyl-CoA + CO2 + 2 H+ <=> 2 Oxidized ferredoxin + 2-Oxoglutarate + CoA (R01197, EC 1.2.7.11, 1.2.7.3). Catalysed by 2-oxoglutarate/2-oxoacid ferredoxin oxidoreductase subunit alpha: vorB, korA, CFX0092_A1558; 2-oxoglutarate/2-oxoacid ferredoxin oxidoreductase subunit beta: CFX0092_A0465, korB, CFX0092_A1559; 2-oxoglutarate ferredoxin oxidoreductase subunit delta: CFX0092_A0463; 2-oxoglutarate ferredoxin oxidoreductase subunit gamma: CFX0092_A0467.
9) 2-Oxoglutarate <=> Isocitrate. Isocitrate + NADP+ <=> 2-Oxoglutarate + CO2 + NADPH + H+ (R00267, EC 1.1.1.42). Catalysed by isocitrate dehydrogenase: icd (CFX0092_A1604).
10) Isocitrate <=> cis-Aconitate. Isocitrate <=> cis-Aconitate + H2O (R01900, EC 4.2.1.3). Catalysed by aconitate hydratase: acnA (CFX0092_A0816).
11) cis-Aconitate <=> Citrate. Citrate <=> cis-Aconitate + H2O (R01325, EC 4.2.1.3). Catalysed by aconitate hydratase: acnA.
12) Citrate <=> (3S)-Citryl-CoA. Reaction R01322. No gene is listed for this step.
13) (3S)-Citryl-CoA <=> Oxaloacetate + Acetyl-CoA. Reaction R00354. No gene is listed for this step.

Reductive pentose phosphate cycle (Calvin cycle) (module M00165, partly present):
1) CO2 + D-Ribulose 1,5-bisphosphate <=> 3-Phospho-D-glycerate. D-Ribulose 1,5-bisphosphate + CO2 + H2O <=> 2 3-Phospho-D-glycerate (R00024, EC 4.1.1.39). Catalysed by ribulose-bisphosphate carboxylase large chain: cbbL (CFX0092_B0544).
2) 3-Phospho-D-glycerate <=> 3-Phospho-D-glyceroyl phosphate. ATP + 3-Phospho-D-glycerate <=> ADP + 3-Phospho-D-glyceroyl phosphate (R01512, EC 2.7.2.3). Catalysed by phosphoglycerate kinase: pgk (CFX0092_A1978).
3) 3-Phospho-D-glyceroyl phosphate <=> D-Glyceraldehyde 3-phosphate. D-Glyceraldehyde 3-phosphate + Orthophosphate + NAD+ <=> 3-Phospho-D-glyceroyl phosphate + NADH + H+ (R01061, EC 1.2.1.12). Catalysed by glyceraldehyde 3-phosphate dehydrogenase (phosphorylating): gapA (CFX0092_A0738).
4) D-Glyceraldehyde 3-phosphate <=> Glycerone phosphate (R01015, EC 5.3.1.1). Catalysed by triosephosphate isomerase (TIM): tpiA (CFX0092_A1287).
5) D-Glyceraldehyde 3-phosphate + Glycerone phosphate <=> D-Fructose 1,6-bisphosphate. D-Fructose 1,6-bisphosphate <=> Glycerone phosphate + D-Glyceraldehyde 3-phosphate (R01068, EC 4.1.2.13). Catalysed by fructose-bisphosphate aldolase, class II: CFX0092_A1143, fba (CFX0092_B0547).
6) D-Fructose 1,6-bisphosphate <=> D-Fructose 6-phosphate. D-Fructose 1,6-bisphosphate + H2O <=> D-Fructose 6-phosphate + Orthophosphate (R00762, EC 3.1.3.11). Catalysed by fructose-1,6-bisphosphatase II: glpX (CFX0092_A0734), glpX (CFX0092_B0338); fructose-1,6-bisphosphatase I: fbp (CFX0092_A1131).
7) D-Fructose 6-phosphate + D-Glyceraldehyde 3-phosphate <=> D-Erythrose 4-phosphate + D-Xylulose 5-phosphate. Reaction R01067 (tktB, CFX0092_A3357, CFX0092_A3358), as in step 8 of module M00004.
8) D-Erythrose 4-phosphate + Glycerone phosphate <=> Sedoheptulose 1,7-bisphosphate. Sedoheptulose 1,7-bisphosphate <=> Glycerone phosphate + D-Erythrose 4-phosphate (R01829, EC 4.1.2.13). Catalysed by fructose-bisphosphate aldolase, class II: CFX0092_A1143, fba.
9) From the product of step 7: D-Erythrose 4-phosphate + D-Fructose 6-phosphate <=> Sedoheptulose 7-phosphate + D-Glyceraldehyde 3-phosphate. Reaction R08575 (tal, CFX0092_A3617), as in step 7 of module M00004.
10) From the product of step 8: Sedoheptulose 1,7-bisphosphate <=> Sedoheptulose 7-phosphate. Reaction R01845. No gene is listed for this step.
11) Sedoheptulose 7-phosphate + D-Glyceraldehyde 3-phosphate <=> D-Ribose 5-phosphate + D-Xylulose 5-phosphate. Reaction R01641 (tktB, CFX0092_A3357, CFX0092_A3358), as in step 6 of module M00004.
12) D-Ribose 5-phosphate <=> D-Ribulose 5-phosphate. Reaction R01056 (rpiA, CFX0092_A2153, CFX0092_B0773), as in step 5 of module M00004.
13) From the product of step 11: D-Xylulose 5-phosphate <=> D-Ribulose 5-phosphate. Reaction R01529 (rpe), as in step 4 of module M00004.
14) D-Ribulose 5-phosphate <=> D-Ribulose 1,5-bisphosphate. Reaction R01523. No gene is listed for this step.

Formaldehyde assimilation, serine pathway (module M00346, partly present):
1) Glycine <=> L-Serine. 5,10-Methylenetetrahydrofolate + Glycine + H2O <=> Tetrahydrofolate + L-Serine (R00945, EC 2.1.2.1). Catalysed by glycine hydroxymethyltransferase: glyA (CFX0092_A1476), glyA_gcvT (CFX0092_A2229).
2) L-Serine <=> Hydroxypyruvate. L-Serine + Glyoxylate <=> Hydroxypyruvate + Glycine (R00588, EC 2.6.1.45). Catalysed by alanine-glyoxylate transaminase / serine-glyoxylate transaminase / serine-pyruvate transaminase: pucG (CFX0092_A2936).
3) Hydroxypyruvate <=> D-Glycerate. Reaction R01388. No gene is listed for this step.
4) D-Glycerate <=> 2-Phospho-D-glycerate. D-Glycerate + ATP <=> 2-Phospho-D-glycerate + ADP (R08572, EC 2.7.1.165). Catalysed by glycerate 2-kinase: CFX0092_A0545.
5) 2-Phospho-D-glycerate <=> Phosphoenolpyruvate. 2-Phospho-D-glycerate <=> Phosphoenolpyruvate + H2O (R00658, EC 4.2.1.11). Catalysed by enolase 1/2/3: eno (CFX0092_A3638).
6) Phosphoenolpyruvate <=> Oxaloacetate. Reaction R00345 (ppc), as in step 1 of module M00168.
7) Oxaloacetate <=> (S)-Malate. Reaction R00342 (mdh), as in step 2 of module M00168.
8) (S)-Malate <=> L-Malyl-CoA. Reaction R01256. No gene is listed for this step.
9) L-Malyl-CoA <=> Glyoxylate. Reaction R00473. No gene is listed for this step.
10) Glyoxylate <=> Glycine. Reaction R00588 (pucG), as in step 2 of module M00346.

F420 biosynthesis, archaea (module M00378, partly present):
1) 5-Amino-6-(1-D-ribitylamino)uracil <=> 5-Amino-5-(4-hydroxybenzyl)-6-(D-ribitylimino)-5,6-dihydrouracil. Reaction R12161. No gene is listed for this step.
2) 5-Amino-5-(4-hydroxybenzyl)-6-(D-ribitylimino)-5,6-dihydrouracil <=> 7,8-Didemethyl-8-hydroxy-5-deazariboflavin. Reaction R12162. No gene is listed for this step.
3) New starting compound: (2S)-2-Phospholactate <=> (2S)-Lactyl-2-diphospho-5'-guanosine. (2S)-2-Phospholactate + GTP <=> (2S)-Lactyl-2-diphospho-5'-guanosine + Diphosphate (R09397, EC 2.7.7.68). Catalysed by 2-phospho-L-lactate/phosphoenolpyruvate guanylyltransferase: cofC (CFX0092_A2814).
4) (2S)-Lactyl-2-diphospho-5'-guanosine + 7,8-Didemethyl-8-hydroxy-5-deazariboflavin <=> Coenzyme F420-0. 7,8-Didemethyl-8-hydroxy-5-deazariboflavin + (2S)-Lactyl-2-diphospho-5'-guanosine <=> Coenzyme F420-0 + GMP (R09398, EC 2.7.8.28). Catalysed by LPPG:FO 2-phospho-L-lactate transferase: cofD (CFX0092_A2821).
5) Coenzyme F420-0 <=> Coenzyme F420-1. Coenzyme F420-0 + GTP + L-Glutamate <=> Coenzyme F420-1 + GDP + Orthophosphate (R09399, EC 6.3.2.31). Catalysed by coenzyme F420-0:L-glutamate ligase / coenzyme F420-1:gamma-L-glutamate ligase: cofE (CFX0092_A2243).
6) Coenzyme F420-1 <=> Coenzyme F420. Coenzyme F420-1 + GTP + L-Glutamate <=> Coenzyme F420 + GDP + Orthophosphate (R09400, EC 6.3.2.34). Catalysed by coenzyme F420-0:L-glutamate ligase / coenzyme F420-1:gamma-L-glutamate ligase: cofE.

Further reactions:
- Acetyl-CoA <=> Malonyl-CoA. ATP + Acetyl-CoA + HCO3- <=> ADP + Orthophosphate + Malonyl-CoA (R00742, EC 6.4.1.2). Catalysed by acetyl-CoA carboxylase, biotin carboxylase subunit: accC (CFX0092_A2508), accC (CFX0092_A3269).
- 3-Hydroxypropionyl-CoA <=> Propenoyl-CoA. 3-Hydroxypropionyl-CoA <=> Propenoyl-CoA + H2O (R03045, EC 4.2.1.17). Catalysed by enoyl-CoA hydratase: fadB (CFX0092_A2713).
- Propanoyl-CoA <=> (S)-Methylmalonyl-CoA. ATP + Propanoyl-CoA + HCO3- <=> ADP + Orthophosphate + (S)-Methylmalonyl-CoA (R01859, EC 6.4.1.3). Catalysed by propionyl-CoA carboxylase beta subunit: pccB (CFX0092_A3268).
- (S)-Methylmalonyl-CoA <=> (R)-Methylmalonyl-CoA. (R)-Methylmalonyl-CoA <=> (S)-Methylmalonyl-CoA (R02765, EC 5.1.99.1). Catalysed by methylmalonyl-CoA/ethylmalonyl-CoA epimerase: CFX0092_A1711.
- (R)-Methylmalonyl-CoA <=> Succinyl-CoA (R00833, EC 5.4.99.2). Catalysed by methylmalonyl-CoA mutase: CFX0092_B0385, yliK (CFX0092_B0389); methylmalonyl-CoA mutase, N-terminal domain: CFX0092_A0850; methylmalonyl-CoA mutase, C-terminal domain: G040G09 (CFX0092_A0940).
- Crotonoyl-CoA <=> (S)-3-Hydroxybutanoyl-CoA. (S)-3-Hydroxybutanoyl-CoA <=> Crotonoyl-CoA + H2O (R03026, EC 4.2.1.17). Catalysed by enoyl-CoA hydratase: fadB.
- (S)-3-Hydroxybutanoyl-CoA <=> Acetoacetyl-CoA. (S)-3-Hydroxybutanoyl-CoA + NAD+ <=> Acetoacetyl-CoA + NADH + H+ (R01975, EC 1.1.1.35). Catalysed by 3-hydroxyacyl-CoA dehydrogenase: fadN (CFX0092_A0393).
- Acetoacetyl-CoA <=> Acetyl-CoA. 2 Acetyl-CoA <=> CoA + Acetoacetyl-CoA (R00238, EC 2.3.1.16, 2.3.1.9). Catalysed by acetyl-CoA C-acetyltransferase: CFX0092_A1205, CFX0092_A1658, fadA (CFX0092_A2260), CFX0092_B0457; acetyl-CoA acyltransferase: fadA (CFX0092_A0392).
- Catechol <=> 2-Hydroxymuconate semialdehyde. Catechol + Oxygen <=> 2-Hydroxymuconate semialdehyde (R00816, EC 1.13.11.2). Catalysed by catechol 2,3-dioxygenase: catE (CFX0092_B0557).
- 4-Methylcatechol <=> 2-Hydroxy-5-methyl-cis,cis-muconic semialdehyde. 4-Methylcatechol + Oxygen <=> 2-Hydroxy-5-methyl-cis,cis-muconic semialdehyde (R05295, EC 1.13.11.2). Catalysed by catechol 2,3-dioxygenase: catE.
- (R)-3-Hydroxybutanoyl-CoA <=> Crotonoyl-CoA. (R)-3-Hydroxybutanoyl-CoA <=> Crotonoyl-CoA + H2O (R03027, EC 4.2.1.55). Catalysed by 3-hydroxybutyryl-CoA dehydratase: CFX0092_A1936.
- (2S)-Ethylmalonyl-CoA <=> (2R)-Ethylmalonyl-CoA (R09979, EC 5.1.99.1). Catalysed by methylmalonyl-CoA/ethylmalonyl-CoA epimerase: CFX0092_A1711.
- Oxaloacetate + Acetyl-CoA <=> Citrate. Citrate + CoA <=> Acetyl-CoA + H2O + Oxaloacetate (R00351, EC 2.3.3.1). Catalysed by citrate synthase: citZ (CFX0092_A0247).
- Isocitrate <=> Oxalosuccinate. Isocitrate + NADP+ <=> Oxalosuccinate + NADPH + H+ (R01899, EC 1.1.1.42). Catalysed by isocitrate dehydrogenase: icd.
- Oxalosuccinate <=> 2-Oxoglutarate. Oxalosuccinate <=> 2-Oxoglutarate + CO2 (R00268, EC 1.1.1.42). Catalysed by isocitrate dehydrogenase: icd.
- 2-Oxoglutarate <=> L-Glutamate. L-Glutamate + NADP+ + H2O <=> 2-Oxoglutarate + Ammonia + NADPH + H+ (R00248, EC 1.4.1.13, 1.4.1.3). Catalysed by glutamate dehydrogenase (NAD(P)+): gdhA (CFX0092_A1674); glutamate synthase (NADPH) small chain: gltB (CFX0092_A1034).
- (S)-2-Hydroxyglutarate <=> 2-Oxoglutarate. (S)-2-Hydroxyglutarate + Quinone <=> 2-Oxoglutarate + Hydroquinone (R12217, EC 1.1.5.13). Catalysed by (S)-2-hydroxyglutarate dehydrogenase: lhgO (CFX0092_A0223).
- L-2-Aminoadipate 6-semialdehyde <=> L-2-Aminoadipate (R13037). Catalysed by L-aminoadipate-semialdehyde dehydrogenase: CFX0092_A0745.
- trans-Cinnamate <=> cis-3-(3-Carboxyethenyl)-3,5-cyclohexadiene-1,2-diol. trans-Cinnamate + Oxygen + NADH + H+ <=> cis-3-(3-Carboxyethenyl)-3,5-cyclohexadiene-1,2-diol + NAD+ (R06783, EC 1.14.12.19). Catalysed by 3-phenylpropionate/trans-cinnamate dioxygenase ferredoxin reductase component: CFX0092_B0526; 3-phenylpropionate/trans-cinnamate dioxygenase ferredoxin component: CFX0092_A0245, CFX0092_A0281.
- Phenylacetyl-CoA <=> 2-(1,2-Epoxy-1,2-dihydrophenyl)acetyl-CoA. Phenylacetyl-CoA + Oxygen + NADPH + H+ <=> 2-(1,2-Epoxy-1,2-dihydrophenyl)acetyl-CoA + H2O + NADP+ (R09838, EC 1.14.13.149). Catalysed by ring-1,2-phenylacetyl-CoA epoxidase subunit PaaA: paaA (CFX0092_A0929); ring-1,2-phenylacetyl-CoA epoxidase subunit PaaB: CFX0092_A0928; ring-1,2-phenylacetyl-CoA epoxidase subunit PaaC: CFX0092_A0927; ring-1,2-phenylacetyl-CoA epoxidase subunit PaaD: CFX0092_A0926.
- 2-(1,2-Epoxy-1,2-dihydrophenyl)acetyl-CoA <=> 2-Oxepin-2(3H)-ylideneacetyl-CoA (R09837, EC 5.3.3.18). Catalysed by 2-(1,2-epoxy-1,2-dihydrophenyl)acetyl-CoA isomerase: paaG (CFX0092_A3589).
- 3-Oxo-5,6-dehydrosuberyl-CoA <=> 5-Carboxy-2-pentenoyl-CoA. 3-Oxo-5,6-dehydrosuberyl-CoA + CoA <=> 5-Carboxy-2-pentenoyl-CoA + Acetyl-CoA (R09839, EC 2.3.1.223). Catalysed by 2-(1,2-epoxy-1,2-dihydrophenyl)acetyl-CoA isomerase: paaG.
- 5-Carboxy-2-pentenoyl-CoA <=> (3S)-3-Hydroxyadipyl-CoA. 5-Carboxy-2-pentenoyl-CoA + H2O <=> (3S)-3-Hydroxyadipyl-CoA (R06942, EC 4.2.1.17). Catalysed by enoyl-CoA hydratase: fadB.
- (3S)-3-Hydroxyadipyl-CoA <=> 3-Oxoadipyl-CoA. (3S)-3-Hydroxyadipyl-CoA + NAD+ <=> 3-Oxoadipyl-CoA + NADH + H+ (R06941, EC 1.1.1.157). Catalysed by 3-hydroxybutyryl-CoA dehydrogenase: CFX0092_A3411, CFX0092_A3473, CFX0092_B0505.
- 3-Oxoadipyl-CoA <=> Succinyl-CoA. Succinyl-CoA + Acetyl-CoA <=> CoA + 3-Oxoadipyl-CoA (R00829, EC 2.3.1.16). Catalysed by acetyl-CoA acyltransferase: fadA.
- 5,10-Methylenetetrahydromethanopterin <=> 5-Methyl-5,6,7,8-tetrahydromethanopterin. 5,10-Methylenetetrahydromethanopterin + Reduced coenzyme F420 <=> 5-Methyl-5,6,7,8-tetrahydromethanopterin + Coenzyme F420 (R04464, EC 1.5.98.2). Catalysed by 5,10-methylenetetrahydromethanopterin reductase: CFX0092_A2812.
- Acetate <=> Acetyl-CoA. ATP + Acetate + CoA <=> AMP + Diphosphate + Acetyl-CoA (R00235, EC 6.2.1.1). Catalysed by acetyl-CoA synthetase: acsA (CFX0092_A0407), acsA (CFX0092_A1769).
- Formate + Tetrahydrofolate <=> 10-Formyltetrahydrofolate. Tetrahydrofolate + Formate + ATP <=> ADP + Orthophosphate + 10-Formyltetrahydrofolate (R00943, EC 6.3.4.3). Catalysed by methylenetetrahydrofolate dehydrogenase (NADP+) / methenyltetrahydrofolate cyclohydrolase / formyltetrahydrofolate synthetase: fhs (CFX0092_A0468).
- 10-Formyltetrahydrofolate <=> 5,10-Methenyltetrahydrofolate. 5,10-Methenyltetrahydrofolate + H2O <=> 10-Formyltetrahydrofolate + H+ (R01655, EC 3.5.4.9). Catalysed by methylenetetrahydrofolate dehydrogenase (NADP+) / methenyltetrahydrofolate cyclohydrolase / formyltetrahydrofolate synthetase: fhs.
- 5,10-Methenyltetrahydrofolate <=> 5,10-Methylenetetrahydrofolate. 5,10-Methylenetetrahydrofolate + NADP+ <=> 5,10-Methenyltetrahydrofolate + NADPH (R01220, EC 1.5.1.5). Catalysed by methylenetetrahydrofolate dehydrogenase (NADP+) / methenyltetrahydrofolate cyclohydrolase / formyltetrahydrofolate synthetase: fhs.
- 5,10-Methylenetetrahydrofolate <=> 5-Methyltetrahydrofolate. 5-Methyltetrahydrofolate + NAD+ <=> 5,10-Methylenetetrahydrofolate + NADH + H+ (R07168, EC 1.5.1.54). Catalysed by methionine synthase / methylenetetrahydrofolate reductase (NADH): CFX0092_A0168.
- (2R)-O-Phospho-3-sulfolactate <=> (2R)-3-Sulfolactate. (2R)-O-Phospho-3-sulfolactate + H2O <=> (2R)-3-Sulfolactate + Orthophosphate (R05789, EC 3.1.3.71). Catalysed by 2-phosphosulfolactate phosphatase: CFX0092_B0324.
- (2R)-3-Sulfolactate <=> 3-Sulfopyruvate. (2R)-3-Sulfolactate + NAD+ <=> 3-Sulfopyruvate + NADH + H+ (R07136, EC 1.1.1.37). Catalysed by malate dehydrogenase: mdh.
- D-Glyceraldehyde <=> D-Glycerate. D-Glyceraldehyde + H2O + Oxidized ferredoxin <=> D-Glycerate + H+ + Reduced ferredoxin (R08571, EC 1.2.7.5). Catalysed by aldehyde:ferredoxin oxidoreductase: aor (CFX0092_A2087).
- L-Aspartate <=> 4-Phospho-L-aspartate. ATP + L-Aspartate <=> ADP + 4-Phospho-L-aspartate (R00480, EC 2.7.2.4). Catalysed by bifunctional aspartokinase / homoserine dehydrogenase 1: CFX0092_A1139.
- 4-Phospho-L-aspartate <=> L-Aspartate 4-semialdehyde. L-Aspartate 4-semialdehyde + Orthophosphate + NADP+ <=> 4-Phospho-L-aspartate + NADPH + H+ (R02291, EC 1.2.1.11). Catalysed by aspartate-semialdehyde dehydrogenase: asd (CFX0092_A2882).
- Trimethylamine <=> 2-(Methylthio)ethanesulfonate. Trimethylamine + Coenzyme M <=> 2-(Methylthio)ethanesulfonate + Dimethylamine (R09124, EC 2.1.1.250). Catalysed by trimethylamine---corrinoid protein Co-methyltransferase: CFX0092_A1027, CFX0092_A3313, CFX0092_A3323.
- D-Fructose 6-phosphate <=> D-Fructose 1,6-bisphosphate. ATP + D-Fructose 6-phosphate <=> ADP + D-Fructose 1,6-bisphosphate (R00756, EC 2.7.1.11). Catalysed by 6-phosphofructokinase 1: pfkA (CFX0092_A0954), CFX0092_A1402; ATP-dependent phosphofructokinase / diphosphate-dependent phosphofructokinase: CFX0092_A0953.
- Oxaloacetate <=> Phosphoenolpyruvate. ATP + Oxaloacetate <=> ADP + Phosphoenolpyruvate + CO2 (R00341, EC 4.1.1.49). Catalysed by phosphoenolpyruvate carboxykinase (ATP): pckA (CFX0092_A0091).
- Sulfate <=> Adenylyl sulfate. ATP + Sulfate <=> Diphosphate + Adenylyl sulfate (R00529, EC 2.7.7.4). Catalysed by sulfate adenylyltransferase: sat_cysC (CFX0092_A1063).
- Adenylyl sulfate <=> 3'-Phosphoadenylyl sulfate. ATP + Adenylyl sulfate <=> ADP + 3'-Phosphoadenylyl sulfate (R00509, EC 2.7.1.25). Catalysed by adenylylsulfate kinase: cysC (CFX0092_A1064).
- 2-Oxo-2,3-dihydrofuran-5-acetate <=> 3-Oxoadipate. 2-Oxo-2,3-dihydrofuran-5-acetate + H2O <=> 3-Oxoadipate (R02991, EC 3.1.1.24). Catalysed by 3-oxoadipate enol-lactonase: CFX0092_A2125, CFX0092_A3472, CFX0092_B0226.
- Nitrite <=> Ammonia. Ammonia + 2 H2O + 6 Ferricytochrome c <=> Nitrite + 6 Ferrocytochrome c + 6 H+ (R05712, EC 1.7.2.2). Catalysed by nitrite reductase (cytochrome c-552): nrfA (CFX0092_A1265); cytochrome c nitrite reductase small subunit: CFX0092_A1264.
